One subsystem of Path2Models BMID000000142416, a genome-scale metabolic model of Listeria monocytogenes FSL R2-561: 42 reactions and 14 genes.
The model assigns no subsystems; reactions are grouped by the KEGG pathway of their KEGG reaction, so a group may be only a fragment of its pathway. Arrows are two-way because the pipeline did not curate directions.

1. Hexadecanoyl-[acyl-carrier protein]:malonyl-CoA C-acyltransferase(decarboxylating, oxoacyl- and enoyl-reducing), EC 1.3.1.9, 2.3.1.86
   H(+) + NADH(2-) + trans-Hexadec-2-enoyl-[acp] ⇌ NAD(+) + palmitoyl-[acyl-carrier protein]  (intracellular)
   Genes: LMKG_01058 or LMKG_01955 or LMKG_02669

2. Hexadecanoyl-[acyl-carrier protein:malonyl-CoA C-acyltransferase(decarboxylating, oxoacyl- and enoyl-reducing and thioester-hydrolysing), EC 1.3.1.10, 2.3.1.85
   H(+) + trans-Hexadec-2-enoyl-[acp] + NADPH ⇌ NADP(+) + palmitoyl-[acyl-carrier protein]  (intracellular)
   Genes: LMKG_02669 or LMKG_01058 or LMKG_01955

3. R07762, EC 2.3.1.179, 2.3.1.199, 2.3.1.41
   CO(2) + 3-Oxostearoyl-[acp] + holo-[acyl-carrier protein] ⇌ carboxyacetyl-[acyl-carrier protein] + palmitoyl-[acyl-carrier protein]  (intracellular)
   Genes: LMKG_00108

4. Acyl-[acyl-carrier-protein]:malonyl-[acyl-carrier-protein] C-acyltransferase (decarboxylating), EC 2.3.1.179, 2.3.1.180, 2.3.1.41, 2.3.1.85, 2.3.1.86
   acetyl-[acyl-carrier protein] + carboxyacetyl-[acyl-carrier protein] ⇌ acetoacetyl-[acyl-carrier protein] + CO(2) + holo-[acyl-carrier protein]  (intracellular)
   Genes: LMKG_00107 or LMKG_00108

5. acetyl-CoA:[acyl-carrier-protein] S-acetyltransferase, EC 2.3.1.179, 2.3.1.180, 2.3.1.38, 2.3.1.41, 2.3.1.85, 2.3.1.86
   CoA + acetyl-[acyl-carrier protein] ⇌ acetyl-CoA(4-) + holo-[acyl-carrier protein]  (intracellular)
   Genes: LMKG_00107

6. Tetradecanoyl-[acyl-carrier protein]:malonyl-[acyl-carrier-protein] C-acyltransferase (decarboxylating), EC 2.3.1.179, 2.3.1.180, 2.3.1.41, 2.3.1.85, 2.3.1.86
   CO(2) + 3-oxopalmitoyl-[acyl-carrier protein] + holo-[acyl-carrier protein] ⇌ carboxyacetyl-[acyl-carrier protein] + myristoyl-[acyl-carrier protein]  (intracellular)
   Genes: LMKG_00108

7. dodecanoyl-[acyl-carrier-protein]:malonyl-[acyl-carrier-protein] C-acyltransferase (decarboxylating), EC 2.3.1.179, 2.3.1.180, 2.3.1.41, 2.3.1.85, 2.3.1.86
   CO(2) + 3-Oxotetradecanoyl-[acp] + holo-[acyl-carrier protein] ⇌ carboxyacetyl-[acyl-carrier protein] + a dodecanoyl-[acp]  (intracellular)
   Genes: LMKG_00108

8. Dodecanoyl-[acyl-carrier protein]:malonyl-CoA C-acyltransferase(decarboxylating, oxoacyl- and enoyl-reducing), EC 1.3.1.9, 2.3.1.86
   H(+) + NADH(2-) + trans-Dodec-2-enoyl-[acp] ⇌ a dodecanoyl-[acp] + NAD(+)  (intracellular)
   Genes: LMKG_01058 or LMKG_01955 or LMKG_02669

9. Dodecanoyl-[acyl-carrier protein]: malonyl-CoA C-acyltransferase(decarboxylating, oxoacyl- and enoyl-reducing and thioester-hydrolysing), EC 1.3.1.10, 2.3.1.85
   H(+) + trans-Dodec-2-enoyl-[acp] + NADPH ⇌ NADP(+) + a dodecanoyl-[acp]  (intracellular)
   Genes: LMKG_02669 or LMKG_01058 or LMKG_01955

10. Butyryl-[acyl-carrier protein]:malonyl-CoA C-acyltransferase(decarboxylating, oxoacyl- and enoyl-reducing and thioester-hydrolysing), EC 1.3.1.10
   H(+) + But-2-enoyl-[acyl-carrier protein] + NADPH ⇌ Butyryl-[acp] + NADP(+)  (intracellular)
   Genes: LMKG_02669 or LMKG_01058 or LMKG_01955

11. Butyryl-[acyl-carrier protein]:malonyl-CoA C-acyltransferase(decarboxylating, oxoacyl- and enoyl-reducing), EC 1.3.1.9, 2.3.1.86
   H(+) + NADH(2-) + But-2-enoyl-[acyl-carrier protein] ⇌ Butyryl-[acp] + NAD(+)  (intracellular)
   Genes: LMKG_01058 or LMKG_01955 or LMKG_02669

12. butyryl-[acyl-carrier protein]:malonyl-[acyl-carrier-protein] C-acyltransferase (decarboxylating), EC 2.3.1.179, 2.3.1.180, 2.3.1.41, 2.3.1.85, 2.3.1.86
   CO(2) + 3-Oxohexanoyl-[acp] + holo-[acyl-carrier protein] ⇌ carboxyacetyl-[acyl-carrier protein] + Butyryl-[acp]  (intracellular)
   Genes: LMKG_00108

13. Decanoyl-[acyl-carrier protein]:malonyl-[acyl-carrier-protein] C-acyltransferase (decarboxylating), EC 2.3.1.179, 2.3.1.180, 2.3.1.41, 2.3.1.85, 2.3.1.86
   CO(2) + 3-Oxododecanoyl-[acp] + holo-[acyl-carrier protein] ⇌ decanoyl-[acyl-carrier protein] + carboxyacetyl-[acyl-carrier protein]  (intracellular)
   Genes: LMKG_00108

14. Decanoyl-[acyl-carrier protein]:malonyl-CoA C-acyltransferase(decarboxylating, oxoacyl- and enoyl-reducing), EC 1.3.1.9, 2.3.1.86
   H(+) + NADH(2-) + trans-Dec-2-enoyl-[acp] ⇌ decanoyl-[acyl-carrier protein] + NAD(+)  (intracellular)
   Genes: LMKG_01058 or LMKG_01955 or LMKG_02669

15. Decanoyl-[acyl-carrier protein]:malonyl-CoA C-acyltransferase(decarboxylating, oxoacyl- and enoyl-reducing and thioester-hydrolysing), EC 1.3.1.10, 2.3.1.85
   H(+) + trans-Dec-2-enoyl-[acp] + NADPH ⇌ decanoyl-[acyl-carrier protein] + NADP(+)  (intracellular)
   Genes: LMKG_02669 or LMKG_01058 or LMKG_01955

16. Tetradecanoyl-[acyl-carrier protein]:malonyl-CoA C-acyltransferase(decarboxylating, oxoacyl- and enoyl-reducing and thioester-hydrolysing), EC 1.3.1.10, 2.3.1.85
   H(+) + trans-Tetradec-2-enoyl-[acp] + NADPH ⇌ NADP(+) + myristoyl-[acyl-carrier protein]  (intracellular)
   Genes: LMKG_02669 or LMKG_01058 or LMKG_01955

17. Tetradecanoyl-[acyl-carrier protein]:malonyl-CoA C-acyltransferase(decarboxylating, oxoacyl- and enoyl-reducing), EC 1.3.1.9, 2.3.1.86
   H(+) + NADH(2-) + trans-Tetradec-2-enoyl-[acp] ⇌ myristoyl-[acyl-carrier protein] + NAD(+)  (intracellular)
   Genes: LMKG_01058 or LMKG_01955 or LMKG_02669

18. Octanoyl-[acyl-carrier protein]:malonyl-CoA C-acyltransferase(decarboxylating, oxoacyl- and enoyl-reducing), EC 1.3.1.9, 2.3.1.86
   H(+) + NADH(2-) + trans-Oct-2-enoyl-[acp] ⇌ NAD(+) + octanoyl-[acyl-carrier protein]  (intracellular)
   Genes: LMKG_01058 or LMKG_01955 or LMKG_02669

19. Hexanoyl-[acyl-carrier protein]:malonyl-CoA C-acyltransferase(decarboxylating, oxoacyl- and enoyl-reducing), EC 1.3.1.9, 2.3.1.86
   H(+) + NADH(2-) + trans-Hex-2-enoyl-[acp] ⇌ Hexanoyl-[acp] + NAD(+)  (intracellular)
   Genes: LMKG_01058 or LMKG_01955 or LMKG_02669

20. Hexanoyl-[acyl-carrier protein]:oxoacyl- and enoyl-reducing and thioester-hydrolysing), EC 1.3.1.10, 2.3.1.85
   H(+) + trans-Hex-2-enoyl-[acp] + NADPH ⇌ Hexanoyl-[acp] + NADP(+)  (intracellular)
   Genes: LMKG_02669 or LMKG_01058 or LMKG_01955

21. hexanoyl-[acyl-carrier protein]:malonyl-[acyl-carrier-protein] C-acyltransferase (decarboxylating), EC 2.3.1.179, 2.3.1.180, 2.3.1.41, 2.3.1.85, 2.3.1.86
   CO(2) + 3-Oxooctanoyl-[acp] + holo-[acyl-carrier protein] ⇌ carboxyacetyl-[acyl-carrier protein] + Hexanoyl-[acp]  (intracellular)
   Genes: LMKG_00108

22. Octanoyl-[acyl-carrier protein]:malonyl-[acyl-carrier-protein] C-acyltransferase (decarboxylating), EC 2.3.1.179, 2.3.1.180, 2.3.1.41, 2.3.1.85, 2.3.1.86
   CO(2) + 3-Oxodecanoyl-[acp] + holo-[acyl-carrier protein] ⇌ carboxyacetyl-[acyl-carrier protein] + octanoyl-[acyl-carrier protein]  (intracellular)
   Genes: LMKG_00108

23. Malonyl-CoA:[acyl-carrier-protein] S-malonyltransferase, EC 2.3.1.0, 2.3.1.39, 2.3.1.85, 2.3.1.86
   CoA + carboxyacetyl-[acyl-carrier protein] ⇌ malonyl-CoA(5-) + holo-[acyl-carrier protein]  (intracellular)
   Genes: LMKG_00530

24. Acetyl-CoA:carbon-dioxide ligase (ADP-forming), EC 6.4.1.2
   H(+) + malonyl-CoA(5-) + ADP + phosphate ⇌ acetyl-CoA(4-) + ATP + bicarbonate  (intracellular)
   Genes: LMKG_00634 or LMKG_00635 or LMKG_00861 or LMKG_00862

25. Octanoyl-[acyl-carrier protein]:malonyl-CoA C-acyltransferase(decarboxylating, oxoacyl- and enoyl-reducing and thioester-hydrolysing), EC 1.3.1.10, 2.3.1.85
   H(+) + trans-Oct-2-enoyl-[acp] + NADPH ⇌ NADP(+) + octanoyl-[acyl-carrier protein]  (intracellular)
   Genes: LMKG_02669 or LMKG_01058 or LMKG_01955

26. R07763, EC 1.1.1.100
   H(+) + 3-Oxostearoyl-[acp] + NADPH ⇌ 3-Hydroxyoctadecanoyl-[acp] + NADP(+)  (intracellular)
   Genes: LMKG_00531 or LMKG_00822 or LMKG_02017

27. R07764, EC 4.2.1.134
   H2O + (2E)-Octadecenoyl-[acp] ⇌ 3-Hydroxyoctadecanoyl-[acp]  (intracellular)
   Genes: LMKG_03212

28. (3R)-3-Hydroxypalmitoyl-[acyl-carrier-protein]:NADP+ oxidoreductase, EC 1.1.1.100, 2.3.1.85, 2.3.1.86
   H(+) + 3-oxopalmitoyl-[acyl-carrier protein] + NADPH ⇌ (3R)-3-Hydroxypalmitoyl-[acyl-carrier protein] + NADP(+)  (intracellular)
   Genes: LMKG_00531 or LMKG_00822 or LMKG_02017

29. (3R)-3-Hydroxypalmitoyl-[acyl-carrier-protein] hydro-lyase, EC 2.3.1.85, 2.3.1.86, 4.2.1.59, 4.2.1.61
   H2O + trans-Hexadec-2-enoyl-[acp] ⇌ (3R)-3-Hydroxypalmitoyl-[acyl-carrier protein]  (intracellular)
   Genes: LMKG_03212

30. (3R)-3-Hydroxytetradecanoyl-[acyl-carrier-protein]:NADP+ oxidoreductase, EC 1.1.1.100, 2.3.1.85, 2.3.1.86
   H(+) + 3-Oxotetradecanoyl-[acp] + NADPH ⇌ (3R)-3-Hydroxytetradecanoyl-[acyl-carrier protein] + NADP(+)  (intracellular)
   Genes: LMKG_00531 or LMKG_00822 or LMKG_02017

31. (3R)-3-Hydroxypalmitoyl-[acyl-carrier-protein] hydro-lyase, EC 2.3.1.85, 2.3.1.86, 4.2.1.59, 4.2.1.61
   H2O + trans-Tetradec-2-enoyl-[acp] ⇌ (3R)-3-Hydroxytetradecanoyl-[acyl-carrier protein]  (intracellular)
   Genes: LMKG_03212

32. (3R)-3-Hydroxydodecanoyl-[acyl-carrier-protein]:NADP+ oxidoreductase, EC 1.1.1.100, 2.3.1.85, 2.3.1.86
   H(+) + 3-Oxododecanoyl-[acp] + NADPH ⇌ (R)-3-Hydroxydodecanoyl-[acp] + NADP(+)  (intracellular)
   Genes: LMKG_00531 or LMKG_00822 or LMKG_02017

33. (3R)-3-Hydroxybutanoyl-[acyl-carrier-protein] hydro-lyase, EC 2.3.1.85, 2.3.1.86, 4.2.1.58, 4.2.1.59, 4.2.1.60, 4.2.1.61
   H2O + trans-Dodec-2-enoyl-[acp] ⇌ (R)-3-Hydroxydodecanoyl-[acp]  (intracellular)
   Genes: LMKG_03212

34. (3R)-3-Hydroxydecanoyl-[acyl-carrier-protein]:NADP+ oxidoreductase, EC 1.1.1.100, 2.3.1.85, 2.3.1.86
   H(+) + 3-Oxodecanoyl-[acp] + NADPH ⇌ (3R)-3-Hydroxydecanoyl-[acyl-carrier protein] + NADP(+)  (intracellular)
   Genes: LMKG_00531 or LMKG_00822 or LMKG_02017

35. (3R)-3-Hydroxybutanoyl-[acyl-carrier-protein] hydro-lyase, EC 2.3.1.85, 2.3.1.86, 4.2.1.58, 4.2.1.59, 4.2.1.60, 4.2.1.61
   H2O + trans-Dec-2-enoyl-[acp] ⇌ (3R)-3-Hydroxydecanoyl-[acyl-carrier protein]  (intracellular)
   Genes: LMKG_03212

36. (3R)-3-Hydroxyoctanoyl-[acyl-carrier-protein]:NADP+ oxidoreductase, EC 1.1.1.100, 2.3.1.85, 2.3.1.86
   H(+) + 3-Oxooctanoyl-[acp] + NADPH ⇌ (3R)-3-Hydroxyoctanoyl-[acyl-carrier protein] + NADP(+)  (intracellular)
   Genes: LMKG_00531 or LMKG_00822 or LMKG_02017

37. (3R)-3-Hydroxybutanoyl-[acyl-carrier-protein] hydro-lyase, EC 2.3.1.85, 2.3.1.86, 4.2.1.58, 4.2.1.59, 4.2.1.61
   H2O + trans-Oct-2-enoyl-[acp] ⇌ (3R)-3-Hydroxyoctanoyl-[acyl-carrier protein]  (intracellular)
   Genes: LMKG_03212

38. (3R)-3-Hydroxyhexanoyl-[acyl-carrier-protein]:NADP+ oxidoreductase, EC 1.1.1.100, 2.3.1.85, 2.3.1.86
   H(+) + 3-Oxohexanoyl-[acp] + NADPH ⇌ (R)-3-Hydroxyhexanoyl-[acp] + NADP(+)  (intracellular)
   Genes: LMKG_00531 or LMKG_00822 or LMKG_02017

39. (3R)-3-Hydroxybutanoyl-[acyl-carrier-protein] hydro-lyase, EC 2.3.1.85, 2.3.1.86, 4.2.1.58, 4.2.1.59
   H2O + trans-Hex-2-enoyl-[acp] ⇌ (R)-3-Hydroxyhexanoyl-[acp]  (intracellular)
   Genes: LMKG_03212

40. (3R)-3-Hydroxybutanoyl-[acyl-carrier protein]:NADP+ oxidoreductase, EC 1.1.1.100, 2.3.1.85, 2.3.1.86
   H(+) + acetoacetyl-[acyl-carrier protein] + NADPH ⇌ NADP(+) + (3R)-3-Hydroxybutanoyl-[acyl-carrier protein]  (intracellular)
   Genes: LMKG_00531 or LMKG_00822 or LMKG_02017

41. (3R)-3-Hydroxybutanoyl-[acyl-carrier-protein] hydro-lyase, EC 4.2.1.58, 4.2.1.59
   H2O + But-2-enoyl-[acyl-carrier protein] ⇌ (3R)-3-Hydroxybutanoyl-[acyl-carrier protein]  (intracellular)
   Genes: LMKG_03212

42. R07765, EC 1.3.1.93
   H(+) + NADH(2-) + (2E)-Octadecenoyl-[acp] ⇌ Octadecanoyl-[acyl-carrier protein] + NAD(+)  (intracellular)
   Genes: LMKG_01955 or LMKG_01058

Subsystem: Fatty acid biosynthesis